# Metabolic pathways - Magnetospirillum sp. ME-1 (part 2 of 8)
KEGG pathway magn01100
Organism: Magnetospirillum sp. ME-1 (Prokaryotes > Bacteria > Alphaproteobacteria > Magnetospirillum)
Projected from a reference pathway through KEGG orthologs, so not all of it need apply to this organism.

## Glycolysis (Embden-Meyerhof pathway), glucose => pyruvate (module M00001, complete in this genome)
1) alpha-D-Glucose <=> alpha-D-Glucose 6-phosphate. ATP + alpha-D-Glucose <=> ADP + alpha-D-Glucose 6-phosphate (R01786, EC 2.7.1.2). Catalysed by glucokinase: WV31_19380.
2) alpha-D-Glucose 6-phosphate <=> D-Fructose 6-phosphate (R13199, EC 5.3.1.9). Catalysed by glucose-6-phosphate isomerase: WV31_11585.
3) D-Fructose 6-phosphate <=> D-Fructose 1,6-bisphosphate. ATP + D-Fructose 6-phosphate <=> ADP + D-Fructose 1,6-bisphosphate (R00756, EC 2.7.1.11). Catalysed by ATP-dependent phosphofructokinase / diphosphate-dependent phosphofructokinase: WV31_03855, WV31_06525.
4) D-Fructose 1,6-bisphosphate <=> Glycerone phosphate + D-Glyceraldehyde 3-phosphate. Reaction R01068 (WV31_17750), as in step 5 of module M00165.
5) Glycerone phosphate <=> D-Glyceraldehyde 3-phosphate. Reaction R01015 (WV31_09095), as in step 4 of module M00165.
6) D-Glyceraldehyde 3-phosphate <=> 3-Phospho-D-glyceroyl phosphate. Reaction R01061 (WV31_03255), as in step 3 of module M00165.
7) 3-Phospho-D-glyceroyl phosphate <=> 3-Phospho-D-glycerate. Reaction R01512 (pgk), as in step 2 of module M00165.
8) 3-Phospho-D-glycerate <=> 2-Phospho-D-glycerate. 2-Phospho-D-glycerate <=> 3-Phospho-D-glycerate (R01518, EC 5.4.2.11, 5.4.2.12). Catalysed by 2,3-bisphosphoglycerate-dependent phosphoglycerate mutase: WV31_05630; 2,3-bisphosphoglycerate-independent phosphoglycerate mutase: WV31_14280.
9) 2-Phospho-D-glycerate <=> Phosphoenolpyruvate. 2-Phospho-D-glycerate <=> Phosphoenolpyruvate + H2O (R00658, EC 4.2.1.11). Catalysed by enolase 1/2/3: WV31_09075.
10) Phosphoenolpyruvate <=> Pyruvate. ATP + Pyruvate <=> ADP + Phosphoenolpyruvate (R00200, EC 2.7.1.40). Catalysed by pyruvate kinase: WV31_08740.

## Lysine biosynthesis, succinyl-DAP pathway, aspartate => lysine (module M00016, complete in this genome)
1) L-Aspartate <=> 4-Phospho-L-aspartate. ATP + L-Aspartate <=> ADP + 4-Phospho-L-aspartate (R00480, EC 2.7.2.4). Catalysed by aspartate kinase: WV31_20390.
2) 4-Phospho-L-aspartate <=> L-Aspartate 4-semialdehyde. L-Aspartate 4-semialdehyde + Orthophosphate + NADP+ <=> 4-Phospho-L-aspartate + NADPH + H+ (R02291, EC 1.2.1.11). Catalysed by aspartate-semialdehyde dehydrogenase: WV31_03575.
3) L-Aspartate 4-semialdehyde <=> (2S,4S)-4-Hydroxy-2,3,4,5-tetrahydrodipicolinate. L-Aspartate 4-semialdehyde + Pyruvate <=> (2S,4S)-4-Hydroxy-2,3,4,5-tetrahydrodipicolinate + H2O (R10147, EC 4.3.3.7). Catalysed by 4-hydroxy-tetrahydrodipicolinate synthase: WV31_06745, WV31_07845.
4) (2S,4S)-4-Hydroxy-2,3,4,5-tetrahydrodipicolinate <=> 2,3,4,5-Tetrahydrodipicolinate. 2,3,4,5-Tetrahydrodipicolinate + NAD+ + H2O <=> (2S,4S)-4-Hydroxy-2,3,4,5-tetrahydrodipicolinate + NADH + H+ (R04198, EC 1.17.1.8). Catalysed by 4-hydroxy-tetrahydrodipicolinate reductase: WV31_12295. Alternatively: 2,3,4,5-Tetrahydrodipicolinate + NADP+ + H2O <=> (2S,4S)-4-Hydroxy-2,3,4,5-tetrahydrodipicolinate + NADPH + H+ (R04199, EC 1.17.1.8). Catalysed by 4-hydroxy-tetrahydrodipicolinate reductase: WV31_12295.
5) 2,3,4,5-Tetrahydrodipicolinate <=> N-Succinyl-2-L-amino-6-oxoheptanedioate. Succinyl-CoA + 2,3,4,5-Tetrahydrodipicolinate + H2O <=> CoA + N-Succinyl-2-L-amino-6-oxoheptanedioate (R04365, EC 2.3.1.117). Catalysed by 2,3,4,5-tetrahydropyridine-2,6-dicarboxylate N-succinyltransferase: WV31_15475.
6) N-Succinyl-2-L-amino-6-oxoheptanedioate <=> N-Succinyl-LL-2,6-diaminoheptanedioate. N-Succinyl-LL-2,6-diaminoheptanedioate + 2-Oxoglutarate <=> N-Succinyl-2-L-amino-6-oxoheptanedioate + L-Glutamate (R04475, EC 2.6.1.17). Catalysed by acetylornithine/N-succinyldiaminopimelate aminotransferase: WV31_14340; N-succinyldiaminopimelate aminotransferase: WV31_02560.
7) N-Succinyl-LL-2,6-diaminoheptanedioate <=> LL-2,6-Diaminoheptanedioate. N-Succinyl-LL-2,6-diaminoheptanedioate + H2O <=> Succinate + LL-2,6-Diaminoheptanedioate (R02734, EC 3.5.1.18). Catalysed by succinyl-diaminopimelate desuccinylase: WV31_15470.
8) LL-2,6-Diaminoheptanedioate <=> meso-2,6-Diaminoheptanedioate (R02735, EC 5.1.1.7). Catalysed by diaminopimelate epimerase: WV31_13860.
9) meso-2,6-Diaminoheptanedioate <=> L-Lysine. meso-2,6-Diaminoheptanedioate <=> L-Lysine + CO2 (R00451, EC 4.1.1.20). Catalysed by diaminopimelate decarboxylase: WV31_12275.

## Cobalamin biosynthesis, cobyrinate a,c-diamide => cobalamin (module M00122, complete in this genome)
1) Cob(II)yrinate a,c diamide <=> Adenosyl cobyrinate a,c diamide. 2 ATP + 2 Cob(II)yrinate a,c diamide + [Reduced NADPH---hemoprotein reductase] <=> 2 Triphosphate + 2 Adenosyl cobyrinate a,c diamide + [Oxidized NADPH---hemoprotein reductase] (R12184, EC 2.5.1.17). Catalysed by cob(I)alamin adenosyltransferase: WV31_15315; cob(I)alamin adenosyltransferase: WV31_12200.
2) Adenosyl cobyrinate a,c diamide <=> Adenosyl cobyrinate hexaamide. Adenosyl cobyrinate a,c diamide + 4 L-Glutamine + 4 ATP + 4 H2O <=> Adenosyl cobyrinate hexaamide + 4 L-Glutamate + 4 Orthophosphate + 4 ADP (R05225, EC 6.3.5.10). Catalysed by adenosylcobyric acid synthase: WV31_14220.
3) Adenosyl cobyrinate hexaamide <=> Adenosyl cobinamide. ATP + Adenosyl cobyrinate hexaamide + (R)-1-Aminopropan-2-ol <=> ADP + Orthophosphate + Adenosyl cobinamide (R07302, EC 6.3.1.10). Catalysed by cobalamin biosynthesis protein CobC: WV31_15765; adenosylcobinamide-phosphate synthase: WV31_14225.
4) Adenosyl cobinamide <=> Adenosyl cobinamide phosphate. Adenosyl cobinamide + ATP <=> Adenosyl cobinamide phosphate + ADP (R05221, EC 2.7.1.156). Catalysed by adenosylcobinamide kinase / adenosylcobinamide-phosphate guanylyltransferase: WV31_11980. Alternatively: Adenosyl cobinamide + GTP <=> Adenosyl cobinamide phosphate + GDP (R06558, EC 2.7.1.156). Catalysed by adenosylcobinamide kinase / adenosylcobinamide-phosphate guanylyltransferase: WV31_11980.
* Alternative to steps 3-4: Adenosyl cobyrinate hexaamide <=> Adenosyl cobinamide phosphate. Adenosyl cobyrinate hexaamide + D-1-Aminopropan-2-ol O-phosphate + ATP <=> Adenosyl cobinamide phosphate + ADP + Orthophosphate (R06529, EC 6.3.1.10). Catalysed by cobalamin biosynthesis protein CobC: WV31_15765; adenosylcobinamide-phosphate synthase: WV31_14225.
5) Adenosyl cobinamide phosphate <=> Adenosine-GDP-cobinamide. Adenosyl cobinamide phosphate + GTP <=> Adenosine-GDP-cobinamide + Diphosphate (R05222, EC 2.7.7.62). Catalysed by adenosylcobinamide kinase / adenosylcobinamide-phosphate guanylyltransferase: WV31_11980.
6) New starting compound: Dimethylbenzimidazole <=> N1-(5-Phospho-alpha-D-ribosyl)-5,6-dimethylbenzimidazole. Nicotinate D-ribonucleotide + Dimethylbenzimidazole <=> Nicotinate + N1-(5-Phospho-alpha-D-ribosyl)-5,6-dimethylbenzimidazole + H+ (R04148, EC 2.4.2.21). Catalysed by nicotinate-nucleotide--dimethylbenzimidazole phosphoribosyltransferase: WV31_03100.
7) N1-(5-Phospho-alpha-D-ribosyl)-5,6-dimethylbenzimidazole <=> alpha-Ribazole. N1-(5-Phospho-alpha-D-ribosyl)-5,6-dimethylbenzimidazole + H2O <=> alpha-Ribazole + Orthophosphate (R04594, EC 3.1.3.73). Catalysed by alpha-ribazole phosphatase: WV31_03110.
8) Adenosine-GDP-cobinamide + alpha-Ribazole <=> Cobamide coenzyme. Cobamide coenzyme + GMP <=> Adenosine-GDP-cobinamide + alpha-Ribazole (R05223, EC 2.7.8.26). Catalysed by adenosylcobinamide-GDP ribazoletransferase: WV31_03105.

## Pimeloyl-ACP biosynthesis, BioC-BioH pathway, malonyl-ACP => pimeloyl-ACP (module M00572, complete in this genome)
1) Malonyl-[acyl-carrier protein] <=> Malonyl-[acp] methyl ester. S-Adenosyl-L-methionine + Malonyl-[acyl-carrier protein] <=> S-Adenosyl-L-homocysteine + Malonyl-[acp] methyl ester (R09543, EC 2.1.1.197). Catalysed by malonyl-CoA O-methyltransferase: WV31_08940.
2) Malonyl-[acp] methyl ester <=> 3-Ketoglutaryl-[acp] methyl ester. Malonyl-[acp] methyl ester + Malonyl-[acyl-carrier protein] <=> 3-Ketoglutaryl-[acp] methyl ester + CO2 + Acyl-carrier protein (R10115, EC 2.3.1.179). Catalysed by 3-oxoacyl-[acyl-carrier-protein] synthase II: WV31_19420.
3) 3-Ketoglutaryl-[acp] methyl ester <=> 3-Hydroxyglutaryl-[acp] methyl ester. 3-Ketoglutaryl-[acp] methyl ester + NADPH + H+ <=> 3-Hydroxyglutaryl-[acp] methyl ester + NADP+ (R10116, EC 1.1.1.100). Catalysed by 3-oxoacyl-[acyl-carrier protein] reductase: WV31_08550, WV31_09515, WV31_19430.
4) 3-Hydroxyglutaryl-[acp] methyl ester <=> Enoylglutaryl-[acp] methyl ester. 3-Hydroxyglutaryl-[acp] methyl ester <=> Enoylglutaryl-[acp] methyl ester + H2O (R10117, EC 4.2.1.59). Catalysed by 3-hydroxyacyl-[acyl-carrier-protein] dehydratase: WV31_07170.
5) Enoylglutaryl-[acp] methyl ester <=> Glutaryl-[acp] methyl ester. Enoylglutaryl-[acp] methyl ester + NADPH + H+ <=> Glutaryl-[acp] methyl ester + NADP+ (R10118, EC 1.3.1.10). Catalysed by enoyl-[acyl-carrier protein] reductase I: WV31_04365, WV31_20485.
6) Glutaryl-[acp] methyl ester <=> 3-Ketopimeloyl-[acp] methyl ester. Glutaryl-[acp] methyl ester + Malonyl-[acyl-carrier protein] <=> 3-Ketopimeloyl-[acp] methyl ester + CO2 + Acyl-carrier protein (R10119, EC 2.3.1.179). Catalysed by 3-oxoacyl-[acyl-carrier-protein] synthase II: WV31_19420.
7) 3-Ketopimeloyl-[acp] methyl ester <=> 3-Hydroxypimeloyl-[acp] methyl ester. 3-Ketopimeloyl-[acp] methyl ester + NADPH + H+ <=> 3-Hydroxypimeloyl-[acp] methyl ester + NADP+ (R10120, EC 1.1.1.100). Catalysed by 3-oxoacyl-[acyl-carrier protein] reductase: WV31_08550, WV31_09515, WV31_19430.
8) 3-Hydroxypimeloyl-[acp] methyl ester <=> Enoylpimeloyl-[acp] methyl ester. 3-Hydroxypimeloyl-[acp] methyl ester <=> Enoylpimeloyl-[acp] methyl ester + H2O (R10121, EC 4.2.1.59). Catalysed by 3-hydroxyacyl-[acyl-carrier-protein] dehydratase: WV31_07170.
9) Enoylpimeloyl-[acp] methyl ester <=> Pimeloyl-[acyl-carrier protein] methyl ester. Enoylpimeloyl-[acp] methyl ester + NADPH + H+ <=> Pimeloyl-[acyl-carrier protein] methyl ester + NADP+ (R10122, EC 1.3.1.10). Catalysed by enoyl-[acyl-carrier protein] reductase I: WV31_04365, WV31_20485.
10) Pimeloyl-[acyl-carrier protein] methyl ester <=> Pimeloyl-[acyl-carrier protein]. Pimeloyl-[acyl-carrier protein] methyl ester + H2O <=> Pimeloyl-[acyl-carrier protein] + Methanol (R09725, EC 3.1.1.85). Catalysed by pimeloyl-[acyl-carrier protein] methyl ester esterase: WV31_08935.

## Gluconeogenesis, oxaloacetate => fructose-6P (module M00003, complete in this genome)
1) Oxaloacetate <=> Phosphoenolpyruvate. GTP + Oxaloacetate <=> GDP + Phosphoenolpyruvate + CO2 (R00431, EC 4.1.1.32). Catalysed by phosphoenolpyruvate carboxykinase (GTP): WV31_01330. Alternatively: ITP + Oxaloacetate <=> IDP + Phosphoenolpyruvate + CO2 (R00726, EC 4.1.1.32). Catalysed by phosphoenolpyruvate carboxykinase (GTP): WV31_01330.
2) Phosphoenolpyruvate <=> 2-Phospho-D-glycerate. Reaction R00658 (WV31_09075), as in step 9 of module M00001.
3) 2-Phospho-D-glycerate <=> 3-Phospho-D-glycerate. Reaction R01518 (WV31_05630, WV31_14280), as in step 8 of module M00001.
4) 3-Phospho-D-glycerate <=> 3-Phospho-D-glyceroyl phosphate. Reaction R01512 (pgk), as in step 2 of module M00165.
5) 3-Phospho-D-glyceroyl phosphate <=> D-Glyceraldehyde 3-phosphate. Reaction R01061 (WV31_03255), as in step 3 of module M00165.
6) D-Glyceraldehyde 3-phosphate <=> Glycerone phosphate. Reaction R01015 (WV31_09095), as in step 4 of module M00165.
7) Glycerone phosphate + D-Glyceraldehyde 3-phosphate <=> D-Fructose 1,6-bisphosphate. Reaction R01068 (WV31_17750), as in step 5 of module M00165.
8) D-Fructose 1,6-bisphosphate <=> D-Fructose 6-phosphate. Reaction R00762 (WV31_17760, WV31_05945, WV31_16130), as in step 6 of module M00165.

## PreQ1 biosynthesis, GTP => 7-Aminomethyl-7-deazaguanine (module M00988, complete in this genome)
1) GTP <=> Formamidopyrimidine nucleoside triphosphate. GTP + H2O <=> Formamidopyrimidine nucleoside triphosphate (R00428, EC 3.5.4.16). Catalysed by GTP cyclohydrolase IA: WV31_04380.
2) Formamidopyrimidine nucleoside triphosphate <=> 2,5-Diaminopyrimidine nucleoside triphosphate. Formamidopyrimidine nucleoside triphosphate + H2O <=> 2,5-Diaminopyrimidine nucleoside triphosphate + Formate (R05046, EC 3.5.4.16). Catalysed by GTP cyclohydrolase IA: WV31_04380.
3) 2,5-Diaminopyrimidine nucleoside triphosphate <=> 2,5-Diamino-6-(5'-triphosphoryl-3',4'-trihydroxy-2'-oxopentyl)-amino-4-oxopyrimidine (R05048, EC 3.5.4.16). Catalysed by GTP cyclohydrolase IA: WV31_04380.
4) 2,5-Diamino-6-(5'-triphosphoryl-3',4'-trihydroxy-2'-oxopentyl)-amino-4-oxopyrimidine <=> 7,8-Dihydroneopterin 3'-triphosphate. 7,8-Dihydroneopterin 3'-triphosphate + H2O <=> 2,5-Diamino-6-(5'-triphosphoryl-3',4'-trihydroxy-2'-oxopentyl)-amino-4-oxopyrimidine (R04639, EC 3.5.4.16). Catalysed by GTP cyclohydrolase IA: WV31_04380.
5) 7,8-Dihydroneopterin 3'-triphosphate <=> 6-Carboxy-5,6,7,8-tetrahydropterin. 7,8-Dihydroneopterin 3'-triphosphate + H2O <=> 6-Carboxy-5,6,7,8-tetrahydropterin + Acetaldehyde + Triphosphate (R09959, EC 4.1.2.50). Catalysed by 6-pyruvoyltetrahydropterin/6-carboxytetrahydropterin synthase: WV31_13830.
6) 6-Carboxy-5,6,7,8-tetrahydropterin <=> 7-Carboxy-7-carbaguanine. 6-Carboxy-5,6,7,8-tetrahydropterin <=> 7-Carboxy-7-carbaguanine + Ammonia (R10002, EC 4.3.99.3). Catalysed by 7-carboxy-7-deazaguanine synthase: WV31_13825.
7) 7-Carboxy-7-carbaguanine <=> 7-Cyano-7-carbaguanine. 2 ATP + Ammonia + 7-Carboxy-7-carbaguanine <=> 2 AMP + 2 Diphosphate + 7-Cyano-7-carbaguanine (R09978, EC 6.3.4.20). Catalysed by 7-cyano-7-deazaguanine synthase: WV31_14585.
8) 7-Cyano-7-carbaguanine <=> 7-Aminomethyl-7-carbaguanine. 7-Aminomethyl-7-carbaguanine + 2 NADP+ <=> 7-Cyano-7-carbaguanine + 2 NADPH + 2 H+ (R07605, EC 1.7.1.13). Catalysed by 7-cyano-7-deazaguanine reductase: WV31_01360.

## Shikimate pathway, phosphoenolpyruvate + erythrose-4P => chorismate (module M00022, complete in this genome)
1) Phosphoenolpyruvate + D-Erythrose 4-phosphate <=> 2-Dehydro-3-deoxy-D-arabino-heptonate 7-phosphate. Phosphoenolpyruvate + D-Erythrose 4-phosphate + H2O <=> 2-Dehydro-3-deoxy-D-arabino-heptonate 7-phosphate + Orthophosphate (R01826, EC 2.5.1.54). Catalysed by 3-deoxy-7-phosphoheptulonate synthase: WV31_17040.
2) 2-Dehydro-3-deoxy-D-arabino-heptonate 7-phosphate <=> 3-Dehydroquinate. 2-Dehydro-3-deoxy-D-arabino-heptonate 7-phosphate <=> 3-Dehydroquinate + Orthophosphate (R03083, EC 4.2.3.4). Catalysed by 3-dehydroquinate synthase: WV31_15230.
3) 3-Dehydroquinate <=> 3-Dehydroshikimate. 3-Dehydroquinate <=> 3-Dehydroshikimate + H2O (R03084, EC 4.2.1.10). Catalysed by 3-dehydroquinate dehydratase II: WV31_05750.
4) 3-Dehydroshikimate <=> Shikimate. Shikimate + NADP+ <=> 3-Dehydroshikimate + NADPH + H+ (R02413, EC 1.1.1.25). Catalysed by shikimate dehydrogenase: WV31_12490.
5) Shikimate <=> Shikimate 3-phosphate. ATP + Shikimate <=> ADP + Shikimate 3-phosphate (R02412, EC 2.7.1.71). Catalysed by shikimate kinase: WV31_15225.
6) Shikimate 3-phosphate <=> 5-O-(1-Carboxyvinyl)-3-phosphoshikimate. Phosphoenolpyruvate + Shikimate 3-phosphate <=> Orthophosphate + 5-O-(1-Carboxyvinyl)-3-phosphoshikimate (R03460, EC 2.5.1.19). Catalysed by 3-phosphoshikimate 1-carboxyvinyltransferase: WV31_11340.
7) 5-O-(1-Carboxyvinyl)-3-phosphoshikimate <=> Chorismate. 5-O-(1-Carboxyvinyl)-3-phosphoshikimate <=> Chorismate + Orthophosphate (R01714, EC 4.2.3.5). Catalysed by chorismate synthase: WV31_20490.

## UDP-MurNAc biosynthesis, Fru-6P => UDP-MurNAc (module M00995, complete in this genome)
1) D-Fructose 6-phosphate <=> D-Glucosamine 6-phosphate. L-Glutamine + D-Fructose 6-phosphate <=> L-Glutamate + D-Glucosamine 6-phosphate (R00768, EC 2.6.1.16). Catalysed by glutamine---fructose-6-phosphate transaminase (isomerizing): WV31_17280.
2) D-Glucosamine 6-phosphate <=> alpha-D-Glucosamine 1-phosphate. alpha-D-Glucosamine 1-phosphate <=> D-Glucosamine 6-phosphate (R02060, EC 5.4.2.10). Catalysed by phosphoglucosamine mutase: WV31_05275.
3) alpha-D-Glucosamine 1-phosphate <=> N-Acetyl-alpha-D-glucosamine 1-phosphate. Acetyl-CoA + alpha-D-Glucosamine 1-phosphate <=> CoA + N-Acetyl-alpha-D-glucosamine 1-phosphate (R05332, EC 2.3.1.157). Catalysed by bifunctional UDP-N-acetylglucosamine pyrophosphorylase / glucosamine-1-phosphate N-acetyltransferase: WV31_17285.
4) N-Acetyl-alpha-D-glucosamine 1-phosphate <=> UDP-N-acetyl-alpha-D-glucosamine. UTP + N-Acetyl-alpha-D-glucosamine 1-phosphate <=> Diphosphate + UDP-N-acetyl-alpha-D-glucosamine (R00416, EC 2.7.7.23). Catalysed by bifunctional UDP-N-acetylglucosamine pyrophosphorylase / glucosamine-1-phosphate N-acetyltransferase: WV31_17285.
5) UDP-N-acetyl-alpha-D-glucosamine <=> UDP-N-acetyl-3-(1-carboxyvinyl)-D-glucosamine. Phosphoenolpyruvate + UDP-N-acetyl-alpha-D-glucosamine <=> UDP-N-acetyl-3-(1-carboxyvinyl)-D-glucosamine + Orthophosphate (R00660, EC 2.5.1.7). Catalysed by UDP-N-acetylglucosamine 1-carboxyvinyltransferase: WV31_20060.
6) UDP-N-acetyl-3-(1-carboxyvinyl)-D-glucosamine <=> UDP-N-acetylmuramate. UDP-N-acetylmuramate + NAD+ <=> UDP-N-acetyl-3-(1-carboxyvinyl)-D-glucosamine + NADH + H+ (R03191, EC 1.3.1.98). Catalysed by UDP-N-acetylmuramate dehydrogenase: WV31_15585. Alternatively: UDP-N-acetylmuramate + NADP+ <=> UDP-N-acetyl-3-(1-carboxyvinyl)-D-glucosamine + NADPH + H+ (R03192, EC 1.3.1.98). Catalysed by UDP-N-acetylmuramate dehydrogenase: WV31_15585.

## Tryptophan biosynthesis, chorismate => tryptophan (module M00023, complete in this genome)
1) Chorismate <=> Anthranilate. Chorismate + Ammonia <=> Anthranilate + Pyruvate + H2O (R00985, EC 4.1.3.27). Catalysed by anthranilate synthase component I: WV31_09125; anthranilate synthase component II: WV31_19575. Alternatively: Chorismate + L-Glutamine <=> Anthranilate + Pyruvate + L-Glutamate (R00986, EC 4.1.3.27). Catalysed by anthranilate synthase component I: WV31_09125; anthranilate synthase component II: WV31_19575.
2) Anthranilate <=> N-(5-Phospho-D-ribosyl)anthranilate. N-(5-Phospho-D-ribosyl)anthranilate + Diphosphate <=> Anthranilate + 5-Phospho-alpha-D-ribose 1-diphosphate (R01073, EC 2.4.2.18). Catalysed by anthranilate phosphoribosyltransferase: WV31_19580.
3) N-(5-Phospho-D-ribosyl)anthranilate <=> 1-(2-Carboxyphenylamino)-1-deoxy-D-ribulose 5-phosphate (R03509, EC 5.3.1.24). Catalysed by phosphoribosylanthranilate isomerase: WV31_14685.
4) 1-(2-Carboxyphenylamino)-1-deoxy-D-ribulose 5-phosphate <=> Indoleglycerol phosphate. 1-(2-Carboxyphenylamino)-1-deoxy-D-ribulose 5-phosphate <=> Indoleglycerol phosphate + CO2 + H2O (R03508, EC 4.1.1.48). Catalysed by indole-3-glycerol phosphate synthase: WV31_19585.
5) Indoleglycerol phosphate <=> L-Tryptophan. L-Serine + Indoleglycerol phosphate <=> L-Tryptophan + D-Glyceraldehyde 3-phosphate + H2O (R02722, EC 4.2.1.20). Catalysed by tryptophan synthase alpha chain: WV31_14635; tryptophan synthase beta chain: WV31_14640; tryptophan synthase beta chain: WV31_09250.

## Ornithine biosynthesis, glutamate => ornithine (module M00028, complete in this genome)
1) L-Glutamate <=> N-Acetyl-L-glutamate. Acetyl-CoA + L-Glutamate <=> CoA + N-Acetyl-L-glutamate (R00259, EC 2.3.1.1). Catalysed by glutamate N-acetyltransferase / amino-acid N-acetyltransferase: WV31_03265.
2) N-Acetyl-L-glutamate <=> N-Acetyl-L-glutamate 5-phosphate. ATP + N-Acetyl-L-glutamate <=> ADP + N-Acetyl-L-glutamate 5-phosphate (R02649, EC 2.7.2.8). Catalysed by acetylglutamate kinase: WV31_11875.
3) N-Acetyl-L-glutamate 5-phosphate <=> N-Acetyl-L-glutamate 5-semialdehyde. N-Acetyl-L-glutamate 5-semialdehyde + Orthophosphate + NADP+ <=> N-Acetyl-L-glutamate 5-phosphate + NADPH + H+ (R03443, EC 1.2.1.38). Catalysed by N-acetyl-gamma-glutamyl-phosphate reductase: WV31_09225.
4) N-Acetyl-L-glutamate 5-semialdehyde <=> N-Acetylornithine. N-Acetylornithine + 2-Oxoglutarate <=> N-Acetyl-L-glutamate 5-semialdehyde + L-Glutamate (R02283, EC 2.6.1.11). Catalysed by acetylornithine/N-succinyldiaminopimelate aminotransferase: WV31_14340.
5) N-Acetylornithine <=> L-Ornithine. N-Acetylornithine + H2O <=> Acetate + L-Ornithine (R00669, EC 3.5.1.16). Catalysed by acetylornithine deacetylase: WV31_06980. Alternatively: N-Acetylornithine + L-Glutamate <=> L-Ornithine + N-Acetyl-L-glutamate (R02282, EC 2.3.1.35). Catalysed by glutamate N-acetyltransferase / amino-acid N-acetyltransferase: WV31_03265.

## Threonine biosynthesis, aspartate => homoserine => threonine (module M00018, complete in this genome)
1) L-Aspartate <=> 4-Phospho-L-aspartate. Reaction R00480 (WV31_20390), as in step 1 of module M00016.
2) 4-Phospho-L-aspartate <=> L-Aspartate 4-semialdehyde. Reaction R02291 (WV31_03575), as in step 2 of module M00016.
3) L-Aspartate 4-semialdehyde <=> L-Homoserine. L-Homoserine + NAD+ <=> L-Aspartate 4-semialdehyde + NADH + H+ (R01773, EC 1.1.1.3). Catalysed by homoserine dehydrogenase: WV31_16135. Alternatively: L-Homoserine + NADP+ <=> L-Aspartate 4-semialdehyde + NADPH + H+ (R01775, EC 1.1.1.3). Catalysed by homoserine dehydrogenase: WV31_16135.
4) L-Homoserine <=> O-Phospho-L-homoserine. ATP + L-Homoserine <=> ADP + O-Phospho-L-homoserine (R01771, EC 2.7.1.39). Catalysed by homoserine kinase type II: WV31_01445.
5) O-Phospho-L-homoserine <=> L-Threonine. O-Phospho-L-homoserine + H2O <=> L-Threonine + Orthophosphate (R01466, EC 4.2.3.1). Catalysed by threonine synthase: WV31_00400.

## Guanine ribonucleotide biosynthesis, IMP => GDP,GTP (module M00050, complete in this genome)
1) IMP <=> Xanthosine 5'-phosphate. IMP + NAD+ + H2O <=> Xanthosine 5'-phosphate + NADH + H+ (R01130, EC 1.1.1.205). Catalysed by IMP dehydrogenase: WV31_15905.
2) Xanthosine 5'-phosphate <=> GMP. ATP + Xanthosine 5'-phosphate + Ammonia <=> AMP + Diphosphate + GMP (R01230, EC 6.3.5.2). Catalysed by GMP synthase (glutamine-hydrolysing): WV31_02330, WV31_16345. Alternatively: ATP + Xanthosine 5'-phosphate + L-Glutamine + H2O <=> AMP + Diphosphate + GMP + L-Glutamate (R01231, EC 6.3.5.2). Catalysed by GMP synthase (glutamine-hydrolysing): WV31_02330, WV31_16345.
3) GMP <=> GDP. ATP + GMP <=> ADP + GDP (R00332, EC 2.7.4.8). Catalysed by guanylate kinase: WV31_01515.
4) GDP <=> GTP. ATP + GDP <=> ADP + GTP (R00330, EC 2.7.4.6). Catalysed by nucleoside-diphosphate kinase: WV31_01150.

## Pyrimidine ribonucleotide biosynthesis, UMP => UDP/UTP,CDP/CTP (module M00052, complete in this genome)
1) UMP <=> UDP. ATP + UMP <=> ADP + UDP (R00158, EC 2.7.4.22). Catalysed by uridylate kinase: WV31_07125.
2) UDP <=> UTP. ATP + UDP <=> ADP + UTP (R00156, EC 2.7.4.6). Catalysed by nucleoside-diphosphate kinase: WV31_01150.
3) UTP <=> CTP. ATP + UTP + Ammonia <=> ADP + Orthophosphate + CTP (R00571, EC 6.3.4.2). Catalysed by CTP synthase: WV31_09085. Alternatively: ATP + UTP + L-Glutamine + H2O <=> ADP + Orthophosphate + CTP + L-Glutamate (R00573, EC 6.3.4.2). Catalysed by CTP synthase: WV31_09085.
4) CTP <=> CDP. ATP + CDP <=> ADP + CTP (R00570, EC 2.7.4.6). Catalysed by nucleoside-diphosphate kinase: WV31_01150.

## ADP-LDmanHep biosynthesis, sedoheptulose-7P => ADP-LDmanHep (module M00064, complete in this genome)
1) Sedoheptulose 7-phosphate <=> D-glycero-beta-D-manno-Heptose 7-phosphate (R05645, EC 5.3.1.28). Catalysed by D-sedoheptulose 7-phosphate isomerase: WV31_12815, WV31_13265.
2) D-glycero-beta-D-manno-Heptose 7-phosphate <=> D-glycero-beta-D-manno-Heptose 1,7-bisphosphate. ATP + D-glycero-beta-D-manno-Heptose 7-phosphate <=> ADP + D-glycero-beta-D-manno-Heptose 1,7-bisphosphate (R05646, EC 2.7.1.167). Catalysed by D-beta-D-heptose 7-phosphate kinase / D-beta-D-heptose 1-phosphate adenosyltransferase: WV31_01365.
3) D-glycero-beta-D-manno-Heptose 1,7-bisphosphate <=> D-glycero-beta-D-manno-Heptose 1-phosphate. D-glycero-beta-D-manno-Heptose 1,7-bisphosphate + H2O <=> D-glycero-beta-D-manno-Heptose 1-phosphate + Orthophosphate (R05647, EC 3.1.3.82). Catalysed by D-glycero-D-manno-heptose 1,7-bisphosphate phosphatase: WV31_13325.
4) D-glycero-beta-D-manno-Heptose 1-phosphate <=> ADP-D-glycero-beta-D-manno-heptose. ATP + D-glycero-beta-D-manno-Heptose 1-phosphate <=> Diphosphate + ADP-D-glycero-beta-D-manno-heptose (R05644, EC 2.7.7.70). Catalysed by D-beta-D-heptose 7-phosphate kinase / D-beta-D-heptose 1-phosphate adenosyltransferase: WV31_01365.
5) ADP-D-glycero-beta-D-manno-heptose <=> ADP-L-glycero-beta-D-manno-heptose (R05176, EC 5.1.3.20). Catalysed by ADP-L-glycero-D-manno-heptose 6-epimerase: WV31_03535.

## NAD biosynthesis, aspartate => quinolinate => NAD (module M00115, complete in this genome)
1) L-Aspartate <=> Iminoaspartate. L-Aspartate + Oxygen <=> Iminoaspartate + Hydrogen peroxide (R00481, EC 1.4.3.16). Catalysed by L-aspartate oxidase: WV31_15385.
2) Iminoaspartate <=> Quinolinate. Quinolinate + 2 H2O + Orthophosphate <=> Iminoaspartate + Glycerone phosphate (R04292, EC 2.5.1.72). Catalysed by quinolinate synthase: WV31_15395.
3) Quinolinate <=> Nicotinate D-ribonucleotide. Nicotinate D-ribonucleotide + Diphosphate + CO2 <=> Quinolinate + 5-Phospho-alpha-D-ribose 1-diphosphate (R03348, EC 2.4.2.19). Catalysed by nicotinate-nucleotide pyrophosphorylase (carboxylating): WV31_15390.
4) Nicotinate D-ribonucleotide <=> Deamino-NAD+. ATP + Nicotinate D-ribonucleotide <=> Diphosphate + Deamino-NAD+ (R03005, EC 2.7.7.18). Catalysed by nicotinate-nucleotide adenylyltransferase: WV31_03890.
5) Deamino-NAD+ <=> NAD+. ATP + Deamino-NAD+ + Ammonia <=> AMP + Diphosphate + NAD+ (R00189, EC 6.3.1.5). Catalysed by NAD+ synthase: WV31_17080.

## Pantothenate biosynthesis, valine/L-aspartate => pantothenate (module M00119, complete in this genome)
1) L-Valine <=> 3-Methyl-2-oxobutanoic acid. Reaction R01214 (WV31_03050), as in step 5 of module M00019.
2) 3-Methyl-2-oxobutanoic acid <=> 2-Dehydropantoate. 5,10-Methylenetetrahydrofolate + 3-Methyl-2-oxobutanoic acid + H2O <=> Tetrahydrofolate + 2-Dehydropantoate (R01226, EC 2.1.2.11). Catalysed by 3-methyl-2-oxobutanoate hydroxymethyltransferase: WV31_11810.
3) 2-Dehydropantoate <=> (R)-Pantoate. (R)-Pantoate + NADP+ <=> 2-Dehydropantoate + NADPH + H+ (R02472, EC 1.1.1.169). Catalysed by 2-dehydropantoate 2-reductase: WV31_20040.
4) New starting compound: L-Aspartate <=> beta-Alanine. L-Aspartate <=> beta-Alanine + CO2 (R00489, EC 4.1.1.11). Catalysed by aspartate 1-decarboxylase: WV31_14580.
5) (R)-Pantoate + beta-Alanine <=> Pantothenate. ATP + (R)-Pantoate + beta-Alanine <=> AMP + Diphosphate + Pantothenate (R02473, EC 6.3.2.1). Catalysed by pantoate--beta-alanine ligase: WV31_11805.

## Coenzyme A biosynthesis, pantothenate => CoA (module M00120, complete in this genome)
1) Pantothenate <=> D-4'-Phosphopantothenate. ATP + Pantothenate <=> ADP + D-4'-Phosphopantothenate (R03018, EC 2.7.1.33). Catalysed by type III pantothenate kinase: WV31_08990.
2) D-4'-Phosphopantothenate <=> (R)-4'-Phosphopantothenoyl-L-cysteine. CTP + D-4'-Phosphopantothenate + L-Cysteine <=> CMP + Diphosphate + (R)-4'-Phosphopantothenoyl-L-cysteine (R04231, EC 6.3.2.5). Catalysed by phosphopantothenoylcysteine decarboxylase / phosphopantothenate---cysteine ligase: WV31_13950.
3) (R)-4'-Phosphopantothenoyl-L-cysteine <=> Pantetheine 4'-phosphate. (R)-4'-Phosphopantothenoyl-L-cysteine <=> Pantetheine 4'-phosphate + CO2 (R03269, EC 4.1.1.36). Catalysed by phosphopantothenoylcysteine decarboxylase / phosphopantothenate---cysteine ligase: WV31_13950.
4) Pantetheine 4'-phosphate <=> Dephospho-CoA. ATP + Pantetheine 4'-phosphate <=> Diphosphate + Dephospho-CoA (R03035, EC 2.7.7.3). Catalysed by pantetheine-phosphate adenylyltransferase: WV31_07035.
5) Dephospho-CoA <=> CoA. ATP + Dephospho-CoA <=> ADP + CoA (R00130, EC 2.7.1.24). Catalysed by dephospho-CoA kinase: WV31_12485.

## Biotin biosynthesis, pimeloyl-ACP/CoA => biotin (module M00123, complete in this genome)
1) Pimeloyl-[acyl-carrier protein] <=> 8-Amino-7-oxononanoate. Pimeloyl-[acyl-carrier protein] + L-Alanine <=> 8-Amino-7-oxononanoate + Acyl-carrier protein + CO2 (R10124, EC 2.3.1.47). Catalysed by 8-amino-7-oxononanoate synthase: WV31_08930.
2) New starting compound: Pimeloyl-CoA <=> 8-Amino-7-oxononanoate. Pimeloyl-CoA + L-Alanine <=> 8-Amino-7-oxononanoate + CoA + CO2 (R03210, EC 2.3.1.47). Catalysed by 8-amino-7-oxononanoate synthase: WV31_08930.
3) 8-Amino-7-oxononanoate <=> 7,8-Diaminononanoate. S-Adenosyl-L-methionine + 8-Amino-7-oxononanoate <=> S-Adenosyl-4-methylthio-2-oxobutanoate + 7,8-Diaminononanoate (R03231, EC 2.6.1.62). Catalysed by adenosylmethionine---8-amino-7-oxononanoate aminotransferase: WV31_08950.
4) 7,8-Diaminononanoate <=> Dethiobiotin. ATP + 7,8-Diaminononanoate + CO2 <=> ADP + Orthophosphate + Dethiobiotin (R03182, EC 6.3.3.3). Catalysed by dethiobiotin synthetase: WV31_08945.
5) Dethiobiotin <=> Biotin. Dethiobiotin + Sulfur donor + 2 S-Adenosyl-L-methionine + 2 e- + 2 H+ <=> Biotin + 2 L-Methionine + 2 5'-Deoxyadenosine (R01078, EC 2.8.1.6). Catalysed by biotin synthase: WV31_08925.

## Molybdenum cofactor biosynthesis, GTP => molybdenum cofactor (module M00880, complete in this genome)
1) GTP <=> (8S)-3',8-Cyclo-7,8-dihydroguanosine 5'-triphosphate. GTP + S-Adenosyl-L-methionine + Reduced acceptor <=> (8S)-3',8-Cyclo-7,8-dihydroguanosine 5'-triphosphate + 5'-Deoxyadenosine + L-Methionine + Acceptor (R09394, EC 4.1.99.22). Catalysed by GTP 3',8-cyclase: WV31_05420, WV31_13415.
2) (8S)-3',8-Cyclo-7,8-dihydroguanosine 5'-triphosphate <=> Precursor Z. (8S)-3',8-Cyclo-7,8-dihydroguanosine 5'-triphosphate + H2O <=> Precursor Z + Diphosphate (R11372, EC 4.6.1.17). Catalysed by cyclic pyranopterin monophosphate synthase: WV31_19590.
3) Precursor Z <=> Molybdopterin. Precursor Z + 2 Thiocarboxy-[sulfur-carrier protein] <=> Molybdopterin + 2 Sulfur-carrier protein (R09395, EC 2.8.1.12). Catalysed by molybdopterin synthase catalytic subunit: WV31_15845.
4) Molybdopterin <=> Adenylated molybdopterin. ATP + Molybdopterin <=> Diphosphate + Adenylated molybdopterin (R09726, EC 2.7.7.75). Catalysed by molybdopterin adenylyltransferase: WV31_15255.
5) Adenylated molybdopterin <=> Molybdoenzyme molybdenum cofactor. Adenylated molybdopterin + Molybdate <=> Molybdoenzyme molybdenum cofactor + AMP + H2O (R09735, EC 2.10.1.1). Catalysed by molybdopterin molybdotransferase: WV31_15835, WV31_19595.

## Adenine ribonucleotide biosynthesis, IMP => ADP,ATP (module M00049, complete in this genome)
1) IMP <=> N6-(1,2-Dicarboxyethyl)-AMP. GTP + IMP + L-Aspartate <=> GDP + Orthophosphate + N6-(1,2-Dicarboxyethyl)-AMP (R01135, EC 6.3.4.4). Catalysed by adenylosuccinate synthase: WV31_05310.
2) N6-(1,2-Dicarboxyethyl)-AMP <=> AMP. N6-(1,2-Dicarboxyethyl)-AMP <=> Fumarate + AMP (R01083, EC 4.3.2.2). Catalysed by adenylosuccinate lyase: WV31_18665.
3) AMP <=> ADP. ATP + AMP <=> 2 ADP (R00127, EC 2.7.4.3). Catalysed by adenylate kinase: WV31_18330.
4) ADP <=> ATP. ATP + NDP <=> ADP + Nucleoside triphosphate (R00331, EC 2.7.4.6). Catalysed by nucleoside-diphosphate kinase: WV31_01150.

## Benzoyl-CoA degradation, benzoyl-CoA => 3-hydroxypimeloyl-CoA (module M00541, complete in this genome)
1) Benzoyl-CoA <=> Cyclohexa-1,5-diene-1-carbonyl-CoA. Benzoyl-CoA + Reduced ferredoxin + 2 ATP + 2 H2O <=> Cyclohexa-1,5-diene-1-carbonyl-CoA + Oxidized ferredoxin + 2 Orthophosphate + 2 ADP (R02451, EC 1.3.7.8). Catalysed by benzoyl-CoA reductase subunit C: WV31_08600; benzoyl-CoA reductase subunit B: WV31_08605; benzoyl-CoA reductase subunit A: WV31_08610; benzoyl-CoA reductase subunit D: WV31_08615.
2) Cyclohexa-1,5-diene-1-carbonyl-CoA <=> 6-Hydroxycyclohex-1-ene-1-carbonyl-CoA. Cyclohexa-1,5-diene-1-carbonyl-CoA + H2O <=> 6-Hydroxycyclohex-1-ene-1-carbonyl-CoA (R05597, EC 4.2.1.100). Catalysed by cyclohexa-1,5-dienecarbonyl-CoA hydratase: WV31_08595.
3) 6-Hydroxycyclohex-1-ene-1-carbonyl-CoA <=> 6-Oxocyclohex-1-ene-1-carbonyl-CoA. 6-Hydroxycyclohex-1-ene-1-carbonyl-CoA + NAD+ <=> 6-Oxocyclohex-1-ene-1-carbonyl-CoA + NADH + H+ (R05581, EC 1.1.1.368). Catalysed by 6-hydroxycyclohex-1-ene-1-carbonyl-CoA dehydrogenase: WV31_08585.
4) 6-Oxocyclohex-1-ene-1-carbonyl-CoA <=> 3-Hydroxypimeloyl-CoA. 6-Oxocyclohex-1-ene-1-carbonyl-CoA + 2 H2O <=> 3-Hydroxypimeloyl-CoA (R05594, EC 3.7.1.21). Catalysed by 6-oxocyclohex-1-ene-carbonyl-CoA hydrolase: WV31_08590.

## Glycine cleavage system (module M00621, complete in this genome)
1) Glycine + Lipoylprotein <=> [Protein]-S8-aminomethyldihydrolipoyllysine + CO2 (R03425, EC 1.4.4.2). Catalysed by glycine cleavage system P protein (glycine dehydrogenase) subunit 1: WV31_01420; glycine cleavage system P protein (glycine dehydrogenase) subunit 2: WV31_01415.
2) [Protein]-S8-aminomethyldihydrolipoyllysine + Tetrahydrofolate <=> Dihydrolipoylprotein + 5,10-Methylenetetrahydrofolate + Ammonia (R04125, EC 2.1.2.10). Catalysed by glycine cleavage system T protein (aminomethyltransferase): gcvT (WV31_01430).
3) Dihydrolipoylprotein <=> Lipoylprotein. Dihydrolipoylprotein + NAD+ <=> Lipoylprotein + NADH + H+ (R03815, EC 1.8.1.4). Catalysed by dihydrolipoyl dehydrogenase: WV31_06625, WV31_15045.
